One subsystem of . (ModelSEED/MicrobiomeNotebooks), a genome-scale metabolic model of Eggerthella lenta DSM 2243: 6 reactions and 3 genes.
The model file names no subsystems; reactions are grouped by the subsystem or pathway that their identifiers have in BiGG, VMH, KEGG or MetaCyc, so a group may be only a fragment of its pathway.

1. (S)-Hydroxydecanoyl-CoA hydro-lyase, EC 4.2.1.17, 4.2.1.74
   (S)-Hydroxydecanoyl-CoA ⇌ H2O + (2E)-Decenoyl-CoA  (cytosol)
   Genes: LPHMCO_09260 or LPHMCO_09395 or LPHMCO_14660

2. (S)-3-Hydroxydodecanoyl-CoA hydro-lyase, EC 4.2.1.17, 4.2.1.74
   (S)-3-Hydroxydodecanoyl-CoA ⇌ H2O + (2E)-Dodecenoyl-CoA  (cytosol)
   Genes: LPHMCO_09260 or LPHMCO_09395 or LPHMCO_14660

3. (S)-3-Hydroxyhexadecanoyl-CoA hydro-lyase, EC 4.2.1.17, 4.2.1.74
   (S)-3-Hydroxyhexadecanoyl-CoA ⇌ H2O + (2E)-Hexadecenoyl-CoA  (cytosol)
   Genes: LPHMCO_09260 or LPHMCO_09395 or LPHMCO_14660

4. (S)-Hydroxyoctanoyl-CoA hydro-lyase, EC 4.2.1.17, 4.2.1.74
   (S)-Hydroxyoctanoyl-CoA ⇌ H2O + (2E)-Octenoyl-CoA  (cytosol)
   Genes: LPHMCO_09260 or LPHMCO_09395 or LPHMCO_14660

5. (S)-3-Hydroxytetradecanoyl-CoA hydro-lyase, EC 4.2.1.17, 4.2.1.74
   (S)-3-Hydroxytetradecanoyl-CoA ⇌ H2O + (2E)-Tetradecenoyl-CoA  (cytosol)
   Genes: LPHMCO_09260 or LPHMCO_09395 or LPHMCO_14660

6. (S)-Hydroxyhexanoyl-CoA hydro-lyase, EC 4.2.1.-, 4.2.1.17, 4.2.1.74
   (S)-Hydroxyhexanoyl-CoA ⇌ H2O + (2E)-Hexenoyl-CoA  (cytosol)
   Genes: LPHMCO_09260 or LPHMCO_09395 or LPHMCO_14660

Genes: LPHMCO_09260, LPHMCO_09395, LPHMCO_14660

Subsystem: Fatty acid elongation